A KEGG organism pathway
Organism: Geobacter sp. 60473 (Prokaryotes > Bacteria > Thermodesulfobacteriota > Geobacter)
Derived from the reference map by orthology, which does not show that the pathway is active here.
Only part of this genome's gene assignments is listed here.

## Reactions
* [Dihydrolipoyllysine-residue succinyltransferase] S-glutaryldihydrolipoyllysine => Glutaryl-CoA. Glutaryl-CoA + Enzyme N6-(dihydrolipoyl)lysine <=> CoA + [Dihydrolipoyllysine-residue succinyltransferase] S-glutaryldihydrolipoyllysine (R02571, EC 2.3.1.61). Catalysed by 2-oxoglutarate dehydrogenase E2 component (dihydrolipoamide succinyltransferase): odhB (GEO60473_05220).
* Enzyme N6-(dihydrolipoyl)lysine => Enzyme N6-(lipoyl)lysine. Enzyme N6-(dihydrolipoyl)lysine + NAD+ <=> Enzyme N6-(lipoyl)lysine + NADH + H+ (R07618, EC 1.8.1.4). Catalysed by dihydrolipoyl dehydrogenase: lpdA (GEO60473_05240).

The pathway described above: Lysine degradation - Geobacter sp. 60473
KEGG pathway gec00310
Class: Metabolism > Amino acid metabolism
